# Biosynthesis of secondary metabolites - Alistipes indistinctus (part 2 of 2)
KEGG pathway ait01110
Organism: Alistipes indistinctus (Prokaryotes > Bacteria > Bacteroidota > Alistipes)
Derived from the reference map by orthology, which does not show that the pathway is active here.

Further reactions:
- L-Aspartate <=> Oxaloacetate. L-Aspartate + 2-Oxoglutarate <=> Oxaloacetate + L-Glutamate (R00355, EC 2.6.1.1). Catalysed by aspartate aminotransferase: aspC2.
- Oxaloacetate <=> Phosphoenolpyruvate. ATP + Oxaloacetate <=> ADP + Phosphoenolpyruvate + CO2 (R00341, EC 4.1.1.49). Catalysed by phosphoenolpyruvate carboxykinase (ATP): pckA (AI2BBH_05250).
- Glycerone phosphate <=> sn-Glycerol 1-phosphate. sn-Glycerol 1-phosphate + NAD+ <=> Glycerone phosphate + NADH + H+ (R05679, EC 1.1.1.261). Catalysed by glycerol-1-phosphate dehydrogenase [NAD(P)+]: AI2BBH_01470.
- Glycerone phosphate <=> sn-Glycerol 1-phosphate. sn-Glycerol 1-phosphate + NADP+ <=> Glycerone phosphate + NADPH + H+ (R05680, EC 1.1.1.261). Catalysed by glycerol-1-phosphate dehydrogenase [NAD(P)+]: AI2BBH_01470.
- Pyruvate <=> Phosphoenolpyruvate. ATP + Pyruvate <=> ADP + Phosphoenolpyruvate (R00200, EC 2.7.1.40). Catalysed by pyruvate kinase: AI2BBH_21740.
- Pyruvate <=> Acetyl-CoA. Pyruvate + CoA + NAD+ <=> Acetyl-CoA + CO2 + NADH + H+ (R00209, EC 1.2.1.104). Catalysed by dihydrolipoyl dehydrogenase: AI2BBH_15860; pyruvate dehydrogenase E2 component (dihydrolipoyllysine-residue acetyltransferase): pdhC (AI2BBH_15870).
- Pyruvate <=> Acetyl-CoA. 2 Reduced ferredoxin + Acetyl-CoA + CO2 + 2 H+ <=> 2 Oxidized ferredoxin + Pyruvate + CoA (R01196, EC 1.2.7.1, 1.2.7.11). Catalysed by 2-oxoglutarate/2-oxoacid ferredoxin oxidoreductase subunit alpha: AI2BBH_23690; 2-oxoglutarate/2-oxoacid ferredoxin oxidoreductase subunit beta: AI2BBH_23680; pyruvate-ferredoxin/flavodoxin oxidoreductase: AI2BBH_08930.
- 4-Coumarate <=> 4-Hydroxystyrene. 4-Coumarate <=> 4-Hydroxystyrene + CO2 (R02952, EC 4.1.1.102). Catalysed by flavin prenyltransferase: ubiX.
- L-Tyrosine <=> 3-(4-Hydroxyphenyl)pyruvate. L-Tyrosine + 2-Oxoglutarate <=> 3-(4-Hydroxyphenyl)pyruvate + L-Glutamate (R00734, EC 2.6.1.1, 2.6.1.9). Catalysed by aspartate aminotransferase: aspC2; histidinol-phosphate aminotransferase: hisC.
- Dimethylallyl diphosphate <=> tRNA containing 6-isopentenyladenosine. Dimethylallyl diphosphate + tRNA adenine <=> Diphosphate + tRNA containing 6-isopentenyladenosine (R01122, EC 2.5.1.75). Catalysed by tRNA dimethylallyltransferase: miaA1 (AI2BBH_23530).
- Dimethylallyl diphosphate <=> 1-Hydroxy-2-methyl-2-butenyl 4-diphosphate. Dimethylallyl diphosphate + 2 Oxidized ferredoxin + H2O <=> 1-Hydroxy-2-methyl-2-butenyl 4-diphosphate + 2 Reduced ferredoxin + 2 H+ (R08210, EC 1.17.7.4). Catalysed by 4-hydroxy-3-methylbut-2-en-1-yl diphosphate reductase: ispH.
- Chorismate <=> 3-[(1-Carboxyvinyl)oxy]benzoate. Chorismate <=> 3-[(1-Carboxyvinyl)oxy]benzoate + H2O (R10666, EC 4.2.1.151). Catalysed by chorismate dehydratase: mqnA (AI2BBH_06030).
- 3-[(1-Carboxyvinyl)oxy]benzoate <=> 6-Amino-6-deoxyfutalosine. S-Adenosyl-L-methionine + 3-[(1-Carboxyvinyl)oxy]benzoate + H2O <=> 6-Amino-6-deoxyfutalosine + L-Methionine + HCO3- (R10667, EC 2.5.1.120). Catalysed by aminodeoxyfutalosine synthase: mqnE (AI2BBH_14900).
- Dehypoxanthine futalosine <=> Cyclic dehypoxanthine futalosine. Dehypoxanthine futalosine + S-Adenosyl-L-methionine <=> Cyclic dehypoxanthine futalosine + 5'-Deoxyadenosine + L-Methionine (R08588, EC 1.21.98.1). Catalysed by cyclic dehypoxanthinyl futalosine synthase: mqnC (AI2BBH_19470).
- Cyclic dehypoxanthine futalosine <=> 1,4-Dihydroxy-6-naphthoate. Cyclic dehypoxanthine futalosine <=> 1,4-Dihydroxy-6-naphthoate + Glycerone (R08589, EC 4.1.99.29). Catalysed by 5,8-dihydroxy-2-naphthoate synthase: mqnD (AI2BBH_19920).
- 6-Amino-6-deoxyfutalosine <=> Futalosine. 6-Amino-6-deoxyfutalosine + H2O <=> Futalosine + Ammonia (R10695, EC 3.5.4.40). Catalysed by aminodeoxyfutalosine deaminase: trzA (AI2BBH_09730).
- Futalosine <=> Dehypoxanthine futalosine. Futalosine + H2O <=> Dehypoxanthine futalosine + Hypoxanthine (R08587, EC 3.2.2.26). Catalysed by futalosine hydrolase: AI2BBH_19930.
- 2-Oxoglutarate <=> Succinyl-CoA. 2 Reduced ferredoxin + Succinyl-CoA + CO2 + 2 H+ <=> 2 Oxidized ferredoxin + 2-Oxoglutarate + CoA (R01197, EC 1.2.7.11, 1.2.7.3). Catalysed by 2-oxoglutarate/2-oxoacid ferredoxin oxidoreductase subunit alpha: AI2BBH_23690; 2-oxoglutarate/2-oxoacid ferredoxin oxidoreductase subunit beta: AI2BBH_23680; 2-oxoglutarate ferredoxin oxidoreductase subunit delta: AI2BBH_23700; 2-oxoglutarate ferredoxin oxidoreductase subunit gamma: AI2BBH_23670.
- 2-Oxoglutarate <=> Succinyl-CoA. 2-Oxoglutarate + CoA + NAD+ <=> Succinyl-CoA + CO2 + NADH + H+ (R08549, EC 1.2.1.105). Catalysed by dihydrolipoyl dehydrogenase: AI2BBH_15860.
- L-Glutamate <=> 2-Oxoglutarate. 2 L-Glutamate + NADP+ <=> L-Glutamine + 2-Oxoglutarate + NADPH + H+ (R00114, EC 1.4.1.13). Catalysed by glutamate synthase (NADPH) small chain: AI2BBH_18950.
- L-Glutamate <=> L-Glutamyl 5-phosphate. ATP + L-Glutamate <=> ADP + L-Glutamyl 5-phosphate (R00239, EC 2.7.2.11). Catalysed by glutamate 5-kinase: proB (AI2BBH_20540).
- N-Acetyl-L-glutamate <=> N-Acetyl-L-glutamate 5-phosphate. ATP + N-Acetyl-L-glutamate <=> ADP + N-Acetyl-L-glutamate 5-phosphate (R02649, EC 2.7.2.8). Catalysed by acetylglutamate kinase: argB (AI2BBH_16340).
- Uroporphyrinogen I <=> Coproporphyrinogen I. Uroporphyrinogen I <=> Coproporphyrinogen I + 4 CO2 (R04972, EC 4.1.1.37). Catalysed by uroporphyrinogen decarboxylase: AI2BBH_02620, AI2BBH_18560.
- 3-Phospho-D-glycerate <=> 3-Phospho-D-glyceroyl phosphate. ATP + 3-Phospho-D-glycerate <=> ADP + 3-Phospho-D-glyceroyl phosphate (R01512, EC 2.7.2.3). Catalysed by phosphoglycerate kinase: pgk (AI2BBH_05420).
- 3-Phospho-D-glycerate <=> 3-Phosphonooxypyruvate. 3-Phospho-D-glycerate + NAD+ <=> 3-Phosphonooxypyruvate + NADH + H+ (R01513, EC 1.1.1.95). Catalysed by D-3-phosphoglycerate dehydrogenase / 2-oxoglutarate reductase: AI2BBH_23720.
- L-Serine <=> Pyruvate. L-Serine <=> Pyruvate + Ammonia (R00220, EC 4.3.1.17). Catalysed by L-serine dehydratase: AI2BBH_21850.
- O-Phospho-L-serine <=> 3-Phosphonooxypyruvate. O-Phospho-L-serine + 2-Oxoglutarate <=> 3-Phosphonooxypyruvate + L-Glutamate (R04173, EC 2.6.1.52). Catalysed by phosphoserine aminotransferase: serC (AI2BBH_23730).
- L-Cystathionine <=> L-Homocysteine. L-Cystathionine + H2O <=> L-Homocysteine + Ammonia + Pyruvate (R01286, EC 4.4.1.13). Catalysed by cysteine-S-conjugate beta-lyase: AI2BBH_10240.
- L-Homocysteine <=> L-Methionine. 5-Methyltetrahydrofolate + L-Homocysteine <=> Tetrahydrofolate + L-Methionine (R00946, EC 2.1.1.13). Catalysed by 5-methyltetrahydrofolate--homocysteine methyltransferase: metH (AI2BBH_14400).
- 2-(2'-Methylthio)ethylmalic acid <=> 3-(2'-Methylthio)ethylmalic acid (R08620, EC 4.2.1.170). Catalysed by 3-isopropylmalate/(R)-2-methylmalate dehydratase large subunit: leuC.
- 2-Oxo-5-methylthiopentanoic acid <=> Homomethionine. 2-Oxo-5-methylthiopentanoic acid + L-Amino acid <=> Homomethionine + 2-Oxo acid (R08622, EC 2.6.1.-). Catalysed by branched-chain amino acid aminotransferase: AI2BBH_08170.
- 2-Phospho-D-glycerate <=> Phosphoenolpyruvate. 2-Phospho-D-glycerate <=> Phosphoenolpyruvate + H2O (R00658, EC 4.2.1.11). Catalysed by enolase 1/2/3: eno (AI2BBH_06550).
- 2-Phospho-D-glycerate <=> 3-Phospho-D-glycerate (R01518, EC 5.4.2.11, 5.4.2.12). Catalysed by 2,3-bisphosphoglycerate-dependent phosphoglycerate mutase: gpmA (AI2BBH_16900); 2,3-bisphosphoglycerate-independent phosphoglycerate mutase: gpmI (AI2BBH_00190).
- Ammonia <=> L-Glutamine. L-Glutamine + H2O <=> L-Glutamate + Ammonia (R00256, EC 3.5.1.2, 6.3.5.5). Catalysed by glutaminase: glsA (AI2BBH_23030); carbamoyl-phosphate synthase large subunit: AI2BBH_03420, AI2BBH_23110; carbamoyl-phosphate synthase small subunit: carA.
- L-Proline <=> (S)-1-Pyrroline-5-carboxylate. L-Proline + NAD+ <=> (S)-1-Pyrroline-5-carboxylate + NADH + H+ (R01248, EC 1.5.1.2). Catalysed by pyrroline-5-carboxylate reductase: proC (AI2BBH_20530).
- L-Proline <=> (S)-1-Pyrroline-5-carboxylate. L-Proline + NADP+ <=> (S)-1-Pyrroline-5-carboxylate + NADPH + H+ (R01251, EC 1.5.1.2). Catalysed by pyrroline-5-carboxylate reductase: proC.
- Links D-Glyceraldehyde and D-Glycerate. D-Glyceraldehyde + NAD+ + H2O <=> D-Glycerate + NADH + H+ (R01752, EC 1.2.1.3). Catalysed by aldehyde dehydrogenase (NAD+): ywdH.
- CDP-diacylglycerol <=> Phosphatidylserine. CDP-diacylglycerol + L-Serine <=> CMP + Phosphatidylserine (R01800, EC 2.7.8.8). Catalysed by CDP-diacylglycerol---serine O-phosphatidyltransferase: AI2BBH_02430.
- Phosphatidylserine <=> Phosphatidylethanolamine. Phosphatidylserine <=> Phosphatidylethanolamine + CO2 (R02055, EC 4.1.1.65). Catalysed by phosphatidylserine decarboxylase: psd (AI2BBH_12580).
- Phosphatidate <=> CDP-diacylglycerol. CTP + Phosphatidate <=> Diphosphate + CDP-diacylglycerol (R01799, EC 2.7.7.41). Catalysed by phosphatidate cytidylyltransferase: AI2BBH_12570.
- Phosphatidate <=> 1-Acyl-sn-glycerol 3-phosphate. Phosphatidate + CoA <=> 1-Acyl-sn-glycerol 3-phosphate + Acyl-CoA (R02241, EC 2.3.1.51). Catalysed by 1-acyl-sn-glycerol-3-phosphate acyltransferase: AI2BBH_15200.
- 1,2-Diacyl-sn-glycerol <=> Phosphatidate. ATP + 1,2-Diacyl-sn-glycerol <=> ADP + Phosphatidate (R02240, EC 2.7.1.107). Catalysed by diacylglycerol kinase (ATP): AI2BBH_06120.
- Phosphatidylcholine <=> (9Z,12Z,15Z)-Octadecatrienoic acid. Phosphatidylcholine + H2O <=> 1-Acyl-sn-glycero-3-phosphocholine + (9Z,12Z,15Z)-Octadecatrienoic acid (R07859, EC 3.1.1.4). Catalysed by phospholipase A1/A2: pldA (AI2BBH_01800).
- Phosphatidylcholine <=> (9Z,12Z,15Z)-Octadecatrienoic acid. Phosphatidylcholine + H2O <=> 2-Acyl-sn-glycero-3-phosphocholine + (9Z,12Z,15Z)-Octadecatrienoic acid (R07860, EC 3.1.1.32). Catalysed by phospholipase A1/A2: pldA.
- L-Glutamate 5-semialdehyde <=> L-Glutamyl 5-phosphate. L-Glutamate 5-semialdehyde + Orthophosphate + NADP+ <=> L-Glutamyl 5-phosphate + NADPH + H+ (R03313, EC 1.2.1.41). Catalysed by glutamate-5-semialdehyde dehydrogenase: proA (AI2BBH_20550).
- N-Acetyl-L-glutamate 5-semialdehyde <=> N-Acetyl-L-glutamate 5-phosphate. N-Acetyl-L-glutamate 5-semialdehyde + Orthophosphate + NADP+ <=> N-Acetyl-L-glutamate 5-phosphate + NADPH + H+ (R03443, EC 1.2.1.38). Catalysed by N-acetyl-gamma-glutamyl-phosphate reductase: argC (AI2BBH_16320).
- sn-Glycerol 3-phosphate <=> Glycerone phosphate. sn-Glycerol 3-phosphate + NAD+ <=> Glycerone phosphate + NADH + H+ (R00842, EC 1.1.1.94). Catalysed by glycerol-3-phosphate dehydrogenase (NAD(P)+): AI2BBH_16410.
- sn-Glycerol 3-phosphate <=> Glycerone phosphate. sn-Glycerol 3-phosphate + NADP+ <=> Glycerone phosphate + NADPH + H+ (R00844, EC 1.1.1.94). Catalysed by glycerol-3-phosphate dehydrogenase (NAD(P)+): AI2BBH_16410.
- sn-Glycerol 3-phosphate <=> Glycerone phosphate. sn-Glycerol 3-phosphate + FAD <=> Glycerone phosphate + FADH2 (R00848, EC 1.1.5.3). Catalysed by glycerol-3-phosphate dehydrogenase: glpA (AI2BBH_01510).
- sn-Glycerol 3-phosphate <=> 1-Acyl-sn-glycerol 3-phosphate. Acyl phosphate + sn-Glycerol 3-phosphate <=> 1-Acyl-sn-glycerol 3-phosphate + Orthophosphate (R12241, EC 2.3.1.275). Catalysed by acyl phosphate:glycerol-3-phosphate acyltransferase: plsY (AI2BBH_17430).
- D-Ribulose 5-phosphate <=> D-Xylulose 5-phosphate (R01529, EC 5.1.3.1). Catalysed by ribulose-phosphate 3-epimerase: AI2BBH_16070.
- 2-Polyprenyl-6-methoxy-1,4-benzoquinone <=> 2-Polyprenyl-3-methyl-6-methoxy-1,4-benzoquinone. 2-Polyprenyl-6-methoxy-1,4-benzoquinone + S-Adenosyl-L-methionine <=> 2-Polyprenyl-3-methyl-6-methoxy-1,4-benzoquinone + S-Adenosyl-L-homocysteine (R08774). Catalysed by demethylmenaquinone methyltransferase / 2-methoxy-6-polyprenyl-1,4-benzoquinol methylase: menG.
- D-Fructose 6-phosphate <=> D-Fructose 1,6-bisphosphate. ATP + D-Fructose 6-phosphate <=> ADP + D-Fructose 1,6-bisphosphate (R00756, EC 2.7.1.11). Catalysed by 6-phosphofructokinase 1: pfkA2 (AI2BBH_18010); ATP-dependent phosphofructokinase / diphosphate-dependent phosphofructokinase: pfp (AI2BBH_20860).
- D-Fructose 1,6-bisphosphate <=> Glycerone phosphate + D-Glyceraldehyde 3-phosphate (R01068, EC 4.1.2.13). Catalysed by fructose-bisphosphate aldolase, class II: AI2BBH_05430, fbaA (AI2BBH_20850).
- D-Glyceraldehyde 3-phosphate <=> Glycerone phosphate (R01015, EC 5.3.1.1). Catalysed by triosephosphate isomerase (TIM): tpiA (AI2BBH_19000).
- D-Glyceraldehyde 3-phosphate <=> 3-Phospho-D-glyceroyl phosphate. D-Glyceraldehyde 3-phosphate + Orthophosphate + NAD+ <=> 3-Phospho-D-glyceroyl phosphate + NADH + H+ (R01061, EC 1.2.1.12). Catalysed by glyceraldehyde 3-phosphate dehydrogenase (phosphorylating): AI2BBH_04250.
- D-Glyceraldehyde 3-phosphate + D-Fructose 6-phosphate <=> D-Erythrose 4-phosphate + D-Xylulose 5-phosphate. D-Fructose 6-phosphate + D-Glyceraldehyde 3-phosphate <=> D-Erythrose 4-phosphate + D-Xylulose 5-phosphate (R01067, EC 2.2.1.1). Catalysed by transketolase: AI2BBH_02460.
- D-Glyceraldehyde 3-phosphate + Sedoheptulose 7-phosphate <=> D-Xylulose 5-phosphate + D-Ribose 5-phosphate. Sedoheptulose 7-phosphate + D-Glyceraldehyde 3-phosphate <=> D-Ribose 5-phosphate + D-Xylulose 5-phosphate (R01641, EC 2.2.1.1). Catalysed by transketolase: AI2BBH_02460.
- D-Ribose 5-phosphate <=> 5-Phospho-alpha-D-ribose 1-diphosphate. ATP + D-Ribose 5-phosphate <=> AMP + 5-Phospho-alpha-D-ribose 1-diphosphate (R01049, EC 2.7.6.1). Catalysed by ribose-phosphate pyrophosphokinase: prsA (AI2BBH_04340).
- D-Ribose 5-phosphate <=> D-Ribulose 5-phosphate (R01056, EC 5.3.1.6). Catalysed by ribose 5-phosphate isomerase B: AI2BBH_03650.
- D-Fructose 6-phosphate <=> D-Fructose 1,6-bisphosphate. Diphosphate + D-Fructose 6-phosphate <=> Orthophosphate + D-Fructose 1,6-bisphosphate (R00764, EC 2.7.1.90). Catalysed by ATP-dependent phosphofructokinase / diphosphate-dependent phosphofructokinase: pfp.
- 2-Oxoadipate <=> Glutaryl-CoA. 2-Oxoadipate + CoA + NAD+ <=> Glutaryl-CoA + CO2 + NADH + H+ (R01933, EC 1.2.1.-). Catalysed by dihydrolipoyl dehydrogenase: AI2BBH_15860.
- Deacetylcephalosporin C <=> Cephalosporin C. Cephalosporin C + H2O <=> Deacetylcephalosporin C + Acetate (R03062, EC 3.1.1.41). Catalysed by cephalosporin-C deacetylase: AI2BBH_12170.
- Indole <=> L-Tryptophan. L-Serine + Indole <=> L-Tryptophan + H2O (R00674, EC 4.2.1.20). Catalysed by tryptophan synthase alpha chain: trpA; tryptophan synthase beta chain: trpB; tryptophan synthase beta chain: AI2BBH_05740.
- meso-2,6-Diaminoheptanedioate <=> L-2-Amino-6-oxoheptanedioate. meso-2,6-Diaminoheptanedioate + NADP+ + H2O <=> L-2-Amino-6-oxoheptanedioate + Ammonia + NADPH + H+ (R02755, EC 1.4.1.16). Catalysed by diaminopimelate dehydrogenase: AI2BBH_16930.
- L-Arginine <=> Agmatine. L-Arginine <=> Agmatine + CO2 (R00566, EC 4.1.1.19). Catalysed by arginine decarboxylase: speA (AI2BBH_00450).
- Agmatine <=> Putrescine. Agmatine + H2O <=> Putrescine + Urea (R01157, EC 3.5.3.11). Catalysed by agmatinase: speB (AI2BBH_02600).
- Propanoyl-CoA <=> (S)-Methylmalonyl-CoA. ATP + Propanoyl-CoA + HCO3- <=> ADP + Orthophosphate + (S)-Methylmalonyl-CoA (R01859, EC 6.4.1.3). Catalysed by propionyl-CoA carboxylase beta subunit: AI2BBH_01440.
- Prephenate <=> 3-(4-Hydroxyphenyl)pyruvate. Prephenate + NAD+ <=> 3-(4-Hydroxyphenyl)pyruvate + CO2 + NADH + H+ (R01728, EC 1.3.1.12). Catalysed by prephenate dehydrogenase: tyrA (AI2BBH_16110).
- Isocitrate <=> Oxalosuccinate. Isocitrate + NADP+ <=> Oxalosuccinate + NADPH + H+ (R01899, EC 1.1.1.42). Catalysed by isocitrate dehydrogenase: AI2BBH_07030.
- Oxalosuccinate <=> 2-Oxoglutarate. Oxalosuccinate <=> 2-Oxoglutarate + CO2 (R00268, EC 1.1.1.42). Catalysed by isocitrate dehydrogenase: AI2BBH_07030.
- (S)-Malate <=> Fumarate. (S)-Malate <=> Fumarate + H2O (R01082, EC 4.2.1.2). Catalysed by fumarate hydratase, class I: fumB (AI2BBH_19620).
- D-Glucose 1-phosphate <=> alpha-D-Glucose 6-phosphate (R00959, EC 5.4.2.2). Catalysed by phosphoglucomutase: AI2BBH_00020.
- alpha-D-Glucose 6-phosphate <=> beta-D-Glucose 6-phosphate (R02739, EC 5.3.1.9). Catalysed by glucose-6-phosphate isomerase: pgi (AI2BBH_16400).
- beta-D-Glucose 6-phosphate <=> D-Glucono-1,5-lactone 6-phosphate. beta-D-Glucose 6-phosphate + NADP+ <=> D-Glucono-1,5-lactone 6-phosphate + NADPH + H+ (R02736, EC 1.1.1.363, 1.1.1.49). Catalysed by glucose-6-phosphate 1-dehydrogenase: zwf (AI2BBH_20650).
- D-Glucono-1,5-lactone 6-phosphate <=> 6-Phospho-D-gluconate. D-Glucono-1,5-lactone 6-phosphate + H2O <=> 6-Phospho-D-gluconate (R02035, EC 3.1.1.31). Catalysed by 6-phosphogluconolactonase: AI2BBH_20640.
- 6-Phospho-D-gluconate <=> D-Ribulose 5-phosphate. 6-Phospho-D-gluconate + NADP+ <=> D-Ribulose 5-phosphate + CO2 + NADPH + H+ (R01528, EC 1.1.1.44). Catalysed by 6-phosphogluconate dehydrogenase: AI2BBH_20660.
- 6-Phospho-D-gluconate <=> D-Ribulose 5-phosphate. 6-Phospho-D-gluconate + NAD+ <=> D-Ribulose 5-phosphate + CO2 + NADH + H+ (R10221, EC 1.1.1.343). Catalysed by 6-phosphogluconate dehydrogenase: AI2BBH_20660.
- beta-D-Glucose 6-phosphate <=> D-Glucono-1,5-lactone 6-phosphate. beta-D-Glucose 6-phosphate + NAD+ <=> D-Glucono-1,5-lactone 6-phosphate + NADH + H+ (R10907, EC 1.1.1.363). Catalysed by glucose-6-phosphate 1-dehydrogenase: zwf.
- alpha-D-Glucose 6-phosphate <=> beta-D-Fructose 6-phosphate (R02740, EC 5.3.1.9). Catalysed by glucose-6-phosphate isomerase: pgi.
- alpha-D-Glucose 6-phosphate <=> D-Fructose 6-phosphate (R13199, EC 5.3.1.9). Catalysed by glucose-6-phosphate isomerase: pgi.
- D-Glucose 1-phosphate <=> D-Glucose 6-phosphate (R08639, EC 5.4.2.2). Catalysed by phosphoglucomutase: AI2BBH_00020.
- D-Glucose 6-phosphate <=> D-Glucose. ATP + D-Glucose <=> ADP + D-Glucose 6-phosphate (R00299, EC 2.7.1.2). Catalysed by glucokinase: AI2BBH_09610, AI2BBH_18360.
- D-Glucose 6-phosphate <=> D-Fructose 6-phosphate (R00771, EC 5.3.1.9). Catalysed by glucose-6-phosphate isomerase: pgi.
- 1D-myo-Inositol 3-phosphate <=> myo-Inositol. 1D-myo-Inositol 3-phosphate + H2O <=> myo-Inositol + Orthophosphate (R01187, EC 3.1.3.25). Catalysed by myo-inositol-1(or 4)-monophosphatase: AI2BBH_01100.
- myo-Inositol <=> 2,4,6/3,5-Pentahydroxycyclohexanone. myo-Inositol + NAD+ <=> 2,4,6/3,5-Pentahydroxycyclohexanone + NADH + H+ (R01183, EC 1.1.1.18). Catalysed by myo-inositol 2-dehydrogenase / D-chiro-inositol 1-dehydrogenase: AI2BBH_10660, AI2BBH_19170.
- Starch <=> D-Glucose 1-phosphate. Starch + Orthophosphate <=> Amylose + D-Glucose 1-phosphate (R02111, EC 2.4.1.1). Catalysed by glycogen phosphorylase/synthase: AI2BBH_05280.
- Starch <=> Maltose + Dextrin. Starch <=> Dextrin + Maltose (R02112, EC 3.2.1.1). Catalysed by alpha-amylase: AI2BBH_05310.
- Maltodextrin <=> Maltose. Maltodextrin + H2O <=> Maltose (R11262, EC 3.2.1.1). Catalysed by alpha-amylase: AI2BBH_05310.
- alpha,alpha-Trehalose <=> D-Glucose. alpha,alpha-Trehalose + H2O <=> 2 D-Glucose (R00010, EC 3.2.1.28). Catalysed by alpha,alpha-trehalase: AI2BBH_09140, AI2BBH_09150.
- L-Homoserine <=> O-Succinyl-L-homoserine. Succinyl-CoA + L-Homoserine <=> CoA + O-Succinyl-L-homoserine (R01777, EC 2.3.1.46). Catalysed by homoserine O-acetyltransferase/O-succinyltransferase: metX (AI2BBH_06090).
- Succinate <=> Fumarate. Quinone + Succinate <=> Hydroquinone + Fumarate (R02164, EC 1.3.5.1). Catalysed by succinate dehydrogenase flavoprotein subunit: AI2BBH_11160; succinate dehydrogenase iron-sulfur subunit: AI2BBH_11170; succinate dehydrogenase cytochrome b subunit: AI2BBH_11150.
- L-Threonine <=> Glycine. L-Threonine <=> Glycine + Acetaldehyde (R00751, EC 4.1.2.48). Catalysed by threonine aldolase: AI2BBH_10820.
- Aminofructose 6-phosphate <=> Iminoerythrose 4-phosphate. Aminofructose 6-phosphate + D-Ribose 5-phosphate <=> Iminoerythrose 4-phosphate + Sedoheptulose 7-phosphate (R06590, EC 2.2.1.1). Catalysed by transketolase: AI2BBH_02460.
- AMP <=> ADP. ATP + AMP <=> 2 ADP (R00127, EC 2.7.4.3). Catalysed by adenylate kinase: adk (AI2BBH_03180).
- IMP <=> 1-(5'-Phosphoribosyl)-5-formamido-4-imidazolecarboxamide. IMP + H2O <=> 1-(5'-Phosphoribosyl)-5-formamido-4-imidazolecarboxamide (R01127, EC 3.5.4.10). Catalysed by phosphoribosylaminoimidazolecarboxamide formyltransferase / IMP cyclohydrolase: purH (AI2BBH_16420).
- IMP <=> Xanthosine 5'-phosphate. IMP + NAD+ + H2O <=> Xanthosine 5'-phosphate + NADH + H+ (R01130, EC 1.1.1.205). Catalysed by IMP dehydrogenase: guaB (AI2BBH_00900).
- Xanthosine 5'-phosphate <=> Xanthine. Xanthosine 5'-phosphate + Diphosphate <=> Xanthine + 5-Phospho-alpha-D-ribose 1-diphosphate (R02142, EC 2.4.2.22, 2.4.2.8). Catalysed by hypoxanthine phosphoribosyltransferase: AI2BBH_21680; xanthine phosphoribosyltransferase: xpt (AI2BBH_15520).
- Xanthosine 5'-phosphate <=> Xanthosine. Xanthosine 5'-phosphate + H2O <=> Xanthosine + Orthophosphate (R02719, EC 3.1.3.5). Catalysed by 5'/3'-nucleotidase: surE (AI2BBH_12390); 5'-nucleotidase / UDP-sugar diphosphatase: AI2BBH_12490.
- Xanthosine <=> Xanthine. Xanthosine + Orthophosphate <=> Xanthine + alpha-D-Ribose 1-phosphate (R02297, EC 2.4.2.1). Catalysed by purine-nucleoside phosphorylase: AI2BBH_09100.
- L-Asparagine <=> L-Aspartate. ATP + L-Aspartate + Ammonia <=> AMP + Diphosphate + L-Asparagine (R00483, EC 6.3.1.1). Catalysed by aspartate--ammonia ligase: asnA (AI2BBH_11830).
- L-Asparagine <=> L-Aspartate. L-Asparagine + H2O <=> L-Aspartate + Ammonia (R00485, EC 3.5.1.1). Catalysed by L-asparaginase: AI2BBH_07140.
- L-Asparagine <=> L-Aspartate. ATP + L-Aspartate + L-Glutamine + H2O <=> AMP + Diphosphate + L-Asparagine + L-Glutamate (R00578, EC 6.3.5.4). Catalysed by asparagine synthase (glutamine-hydrolysing): AI2BBH_17110.
- N-Acetylornithine <=> L-Ornithine. N-Acetylornithine + H2O <=> Acetate + L-Ornithine (R00669, EC 3.5.1.16). Catalysed by acetylornithine deacetylase: AI2BBH_16040.
- Ethanol <=> Acetaldehyde. Ethanol + NAD+ <=> Acetaldehyde + NADH + H+ (R00754, EC 1.1.1.1). Catalysed by alcohol dehydrogenase: AI2BBH_18150.
- 5-Phosphoribosylamine <=> 5-Phospho-alpha-D-ribose 1-diphosphate. 5-Phosphoribosylamine + Diphosphate + L-Glutamate <=> L-Glutamine + 5-Phospho-alpha-D-ribose 1-diphosphate + H2O (R01072, EC 2.4.2.14). Catalysed by amidophosphoribosyltransferase: purF (AI2BBH_15670), AI2BBH_15710.
- L-Leucine <=> 4-Methyl-2-oxopentanoate. L-Leucine + 2-Oxoglutarate <=> 4-Methyl-2-oxopentanoate + L-Glutamate (R01090, EC 2.6.1.42). Catalysed by branched-chain amino acid aminotransferase: AI2BBH_08170.
- alpha-D-Glucose <=> beta-D-Glucose (R01602, EC 5.1.3.3). Catalysed by aldose 1-epimerase: galM (AI2BBH_10870), AI2BBH_20900.
- beta-D-Glucose <=> beta-D-Glucose 6-phosphate. ATP + beta-D-Glucose <=> ADP + beta-D-Glucose 6-phosphate (R01600, EC 2.7.1.2). Catalysed by glucokinase: AI2BBH_09610, AI2BBH_18360.
- alpha-D-Glucose <=> alpha-D-Glucose 6-phosphate. ATP + alpha-D-Glucose <=> ADP + alpha-D-Glucose 6-phosphate (R01786, EC 2.7.1.2). Catalysed by glucokinase: AI2BBH_09610, AI2BBH_18360.
- N-Acetylornithine <=> N-Acetyl-L-glutamate 5-semialdehyde. N-Acetylornithine + 2-Oxoglutarate <=> N-Acetyl-L-glutamate 5-semialdehyde + L-Glutamate (R02283, EC 2.6.1.11). Catalysed by acetylornithine/N-succinyldiaminopimelate aminotransferase: AI2BBH_16330.
- Prunasin <=> Mandelonitrile. Prunasin + H2O <=> Mandelonitrile + D-Glucose (R02558, EC 3.2.1.21). Catalysed by beta-glucosidase: AI2BBH_04740, AI2BBH_16020.
- Prunasin <=> Amygdalin. Prunasin + D-Glucose <=> Amygdalin + H2O (R02985, EC 3.2.1.21). Catalysed by beta-glucosidase: AI2BBH_04740, AI2BBH_16020.
- 5-Phosphoribosylamine <=> 5'-Phosphoribosylglycinamide. ATP + 5-Phosphoribosylamine + Glycine <=> ADP + Orthophosphate + 5'-Phosphoribosylglycinamide (R04144, EC 6.3.4.13). Catalysed by phosphoribosylamine---glycine ligase: purD (AI2BBH_06100).
- 5'-Phosphoribosylglycinamide <=> 5'-Phosphoribosyl-N-formylglycinamide. 10-Formyltetrahydrofolate + 5'-Phosphoribosylglycinamide <=> Tetrahydrofolate + 5'-Phosphoribosyl-N-formylglycinamide (R04325, EC 2.1.2.2). Catalysed by phosphoribosylglycinamide formyltransferase 1: purN (AI2BBH_08590).
- 5'-Phosphoribosyl-N-formylglycinamide <=> 2-(Formamido)-N1-(5'-phosphoribosyl)acetamidine. ATP + 5'-Phosphoribosyl-N-formylglycinamide + L-Glutamine + H2O <=> ADP + Orthophosphate + 2-(Formamido)-N1-(5'-phosphoribosyl)acetamidine + L-Glutamate (R04463, EC 6.3.5.3). Catalysed by phosphoribosylformylglycinamidine synthase: purL (AI2BBH_15250).
- 2-(Formamido)-N1-(5'-phosphoribosyl)acetamidine <=> Aminoimidazole ribotide. ATP + 2-(Formamido)-N1-(5'-phosphoribosyl)acetamidine <=> ADP + Orthophosphate + Aminoimidazole ribotide (R04208, EC 6.3.3.1). Catalysed by phosphoribosylformylglycinamidine cyclo-ligase: purM (AI2BBH_15050).
- 5-Carboxyamino-1-(5-phospho-D-ribosyl)imidazole <=> 1-(5-Phospho-D-ribosyl)-5-amino-4-imidazolecarboxylate (R07405, EC 5.4.99.18). Catalysed by 5-(carboxyamino)imidazole ribonucleotide mutase: purE (AI2BBH_21670).
- 1-(5-Phospho-D-ribosyl)-5-amino-4-imidazolecarboxylate <=> 1-(5'-Phosphoribosyl)-5-amino-4-(N-succinocarboxamide)-imidazole. ATP + 1-(5-Phospho-D-ribosyl)-5-amino-4-imidazolecarboxylate + L-Aspartate <=> ADP + Orthophosphate + 1-(5'-Phosphoribosyl)-5-amino-4-(N-succinocarboxamide)-imidazole (R04591, EC 6.3.2.6). Catalysed by phosphoribosylaminoimidazole-succinocarboxamide synthase: purC (AI2BBH_16530).
- 1-(5'-Phosphoribosyl)-5-amino-4-(N-succinocarboxamide)-imidazole <=> 1-(5'-Phosphoribosyl)-5-amino-4-imidazolecarboxamide. 1-(5'-Phosphoribosyl)-5-amino-4-(N-succinocarboxamide)-imidazole <=> Fumarate + 1-(5'-Phosphoribosyl)-5-amino-4-imidazolecarboxamide (R04559, EC 4.3.2.2). Catalysed by adenylosuccinate lyase: AI2BBH_04170.
- 1-(5'-Phosphoribosyl)-5-amino-4-imidazolecarboxamide <=> 1-(5'-Phosphoribosyl)-5-formamido-4-imidazolecarboxamide. 10-Formyltetrahydrofolate + 1-(5'-Phosphoribosyl)-5-amino-4-imidazolecarboxamide <=> Tetrahydrofolate + 1-(5'-Phosphoribosyl)-5-formamido-4-imidazolecarboxamide (R04560, EC 2.1.2.3). Catalysed by phosphoribosylaminoimidazolecarboxamide formyltransferase / IMP cyclohydrolase: purH.
- 5'-Phosphoribosylglycinamide <=> 5'-Phosphoribosyl-N-formylglycinamide. Formate + ATP + 5'-Phosphoribosylglycinamide <=> ADP + Orthophosphate + 5'-Phosphoribosyl-N-formylglycinamide (R06974, EC 6.3.1.21). Catalysed by phosphoribosylglycinamide formyltransferase 2: purT (AI2BBH_21060).
- 2-Octaprenyl-6-methoxy-1,4-benzoquinone <=> 2-Octaprenyl-3-methyl-6-methoxy-1,4-benzoquinone. 2-Octaprenyl-6-methoxy-1,4-benzoquinone + S-Adenosyl-L-methionine <=> 2-Octaprenyl-3-methyl-6-methoxy-1,4-benzoquinone + S-Adenosyl-L-homocysteine (R04990). Catalysed by demethylmenaquinone methyltransferase / 2-methoxy-6-polyprenyl-1,4-benzoquinol methylase: menG.
- dTDP-6-deoxy-beta-L-talose <=> dTDP-L-rhamnose (R10279, EC 5.1.3.25). Catalysed by dTDP-L-rhamnose 4-epimerase: AI2BBH_01710, AI2BBH_P590.
- UDP-glucose <=> Amylose. UDP-glucose + Amylose <=> UDP + Amylose (R00292, EC 2.4.1.11). Catalysed by glycogen synthase: AI2BBH_05300; glycogen phosphorylase/synthase: AI2BBH_05280.
- D-Fructose <=> D-Fructose 6-phosphate. ATP + D-Fructose <=> ADP + D-Fructose 6-phosphate (R00760, EC 2.7.1.4). Catalysed by fructokinase: AI2BBH_11140.
- Sucrose <=> D-Fructose. Sucrose + H2O <=> D-Fructose + D-Glucose (R00801, EC 3.2.1.20). Catalysed by alpha-glucosidase: AI2BBH_04920, AI2BBH_11560, malZ (AI2BBH_12600), susB (AI2BBH_15490).
- (S)-3-Methyl-2-oxopentanoic acid + Enzyme N6-(lipoyl)lysine <=> [Dihydrolipoyllysine-residue (2-methylpropanoyl)transferase] S-(2-methylbutanoyl)dihydrolipoyllysine + CO2 (R04225, EC 1.2.4.4). Catalysed by 2-oxoisovalerate dehydrogenase E1 component: AI2BBH_15850.
- Enzyme N6-(dihydrolipoyl)lysine + NAD+ <=> Enzyme N6-(lipoyl)lysine + NADH + H+ (R07618, EC 1.8.1.4). Catalysed by dihydrolipoyl dehydrogenase: AI2BBH_15860.

Other genes on the map:
- AI2BBH_02390: pyruvate, phosphate dikinase [K01006; EC 2.7.9.1]
- plsX (AI2BBH_19100): phosphate acyltransferase [K03621; EC 2.3.1.274]

Modules complete in this genome:
- Lysine biosynthesis, DAP aminotransferase pathway, aspartate => lysine (M00527)
- Valine/isoleucine biosynthesis, pyruvate => valine / 2-oxobutanoate => isoleucine (M00019)
- Cysteine biosynthesis, serine => cysteine (M00021)
- Tryptophan biosynthesis, chorismate => tryptophan (M00023)
- Histidine biosynthesis, PRPP => histidine (M00026)
- Threonine biosynthesis, aspartate => homoserine => threonine (M00018)
- Leucine biosynthesis, 2-oxoisovalerate => 2-oxoisocaproate (M00432)
- dTDP-L-Rha biosynthesis, Glc-1P => dTDP-L-Rha (M00793)

Related pathways:
- Glycolysis / Gluconeogenesis; Citrate cycle (TCA cycle); Pentose phosphate pathway; Ascorbate and aldarate metabolism; Ubiquinone and other terpenoid-quinone biosynthesis; Arginine biosynthesis; Purine metabolism; Alanine, aspartate and glutamate metabolism; Glycine, serine and threonine metabolism; Monobactam biosynthesis; Cysteine and methionine metabolism; Valine, leucine and isoleucine degradation; Valine, leucine and isoleucine biosynthesis; Lysine biosynthesis; Carbapenem biosynthesis; Histidine metabolism; Tryptophan metabolism; Phenylalanine, tyrosine and tryptophan biosynthesis; Novobiocin biosynthesis; Cyanoamino acid metabolism; Starch and sucrose metabolism; Streptomycin biosynthesis; Polyketide sugar unit biosynthesis; Acarbose and validamycin biosynthesis; Glycerophospholipid metabolism; alpha-Linolenic acid metabolism; Glyoxylate and dicarboxylate metabolism; Butanoate metabolism; Riboflavin metabolism; Pantothenate and CoA biosynthesis; Porphyrin metabolism; Terpenoid backbone biosynthesis; Biosynthesis of various plant secondary metabolites
